ROS detoxification in Staphylococcus aureus subsp aureus E1410
Subsystem of AGORA2 Staphylococcus aureus subsp aureus E1410, a genome-scale metabolic model of Staphylococcus aureus subsp aureus E1410, version 2.01. It holds 3 reactions and 8 genes.

1. Superoxide Dismutase, EC 1.15.1.1
   2 H+ + 2 superoxide → Hydrogen peroxide + O2  (cytosol)
   Genes: (SADG_RS14620 or SADG_RS07565) or (SADG_RS14620 or SADG_RS07565)

2. hydrogen peroxide reductase (thioredoxin), EC 1.11.1.7
   Hydrogen peroxide + Reduced thioredoxin → 2 H2O + Oxidized thioredoxin  (cytosol)
   Genes: SADG_RS12615 or SADG_RS11030 or SADG_RS16695 or SADG_RS11005 or SADG_RS06315

3. Hydrogen-Peroxide:Hydrogen-Peroxide Oxidoreductase Ec:1.11.1.6
   2 Hydrogen peroxide → 2 H2O + O2  (cytosol)
   Genes: SADG_RS13570